Vitamin B2 metabolism in Gordonibacter pamelaeae
Subsystem of Gordonibacter_pamelaeae_7_10_1_bT_DSM_19378 (opencobra/cobratoolbox), a genome-scale metabolic model of Gordonibacter pamelaeae. It holds 4 reactions and 4 genes.

reaction | equation | compartment | EC | gene rule | PMID
GTPDPK: GTP diphosphokinase | ATP + GTP → H+ + AMP + Guanosine 3-diphosphate 5-triphosphate | cytosol | 2.7.6.5 | 657308.3.peg.2116 or 657308.3.peg.510 | -
NTD5_a: 5-nucleotidase (dTMP) | H2O + NMN → phosphate + N-Ribosylnicotinamide | cytosol | 3.1.3.35, 3.1.3.5, 3.1.3.89 | 657308.3.peg.2242 | -
RBFK: riboflavin kinase | ATP + Riboflavin → H+ + ADP + FMN | cytosol | 2.7.1.26 | 657308.3.peg.2377 | -
FMNAT: FMN adenylyltransferase | H+ + ATP + FMN → Diphosphate + FAD | cytosol | 2.7.7.2 | 657308.3.peg.2377 | -

Genes: 657308.3.peg.2377, 657308.3.peg.2116, 657308.3.peg.510, 657308.3.peg.2242